SRR9220803.asm1 (Gibbons-Lab/2021_microbiome_course_data): Valine, leucine, and isoleucine metabolism
Organism: an organism or community that the file does not name
18 reactions and 16 genes.
The model file names no subsystems; reactions are grouped by the subsystem or pathway that their identifiers have in BiGG, VMH, KEGG or MetaCyc, so a group may be only a fragment of its pathway.

1. Dihydroxy-acid dehydratase (2,3-dihydroxy-3-methylbutanoate) (DHAD1), EC 4.2.1.9
   (R)-2,3-Dihydroxy-3-methylbutanoate → 3-Methyl-2-oxobutanoate + H2O  (cytosol)
   Genes: k141_15_461

2. 2-isopropylmalate synthase (IPPS), EC 2.3.3.13
   3-Methyl-2-oxobutanoate + Acetyl-CoA + H2O → 3-Carboxy-3-hydroxy-4-methylpentanoate + Coenzyme A + H+  (cytosol)
   Genes: k141_19_13

3. 2-isopropylmalate hydratase (IPPMIb), EC 4.2.1.33
   2-Isopropylmaleate + H2O ⇌ 3-Carboxy-3-hydroxy-4-methylpentanoate  (cytosol)
   Genes: k141_27_21 or k141_27_22 or (k141_27_21 and k141_27_22)

4. Valine transaminase (VALTA), EC 2.6.1.42, 2.6.1.6
   2-Oxoglutarate + L-Valine ⇌ 3-Methyl-2-oxobutanoate + L-Glutamate  (cytosol)
   Genes: k141_15_222

5. Valine-pyruvate aminotransferase (VPAMTr), EC 2.6.1.66
   3-Methyl-2-oxobutanoate + L-Alanine ⇌ Pyruvate + L-Valine  (cytosol)
   Genes: k141_22_52

6. 2-aceto-2-hydroxybutanoate synthase (ACHBS), EC 2.2.1.6
   2-Oxobutanoate + H+ + Pyruvate → (S)-2-Aceto-2-hydroxybutanoate + CO2  (cytosol)
   Genes: k141_10_52 or k141_27_55 or k141_27_56 or (k141_27_55 and k141_27_56)

7. Ketol-acid reductoisomerase (2-Acetolactate) (KARA2), EC 1.1.1.86
   (S)-2-Aceto-2-hydroxybutanoate + H+ + Nicotinamide adenine dinucleotide phosphate - reduced ⇌ (R)-2,3-Dihydroxy-3-methylpentanoate + Nicotinamide adenine dinucleotide phosphate  (cytosol)
   Genes: k141_0_8 or k141_0_9

8. Dihydroxy-acid dehydratase (2,3-dihydroxy-3-methylpentanoate) (DHAD2), EC 4.2.1.9
   (R)-2,3-Dihydroxy-3-methylpentanoate → (S)-3-Methyl-2-oxopentanoate + H2O  (cytosol)
   Genes: k141_15_461

9. Isoleucine transaminase (ILETA), EC 2.6.1.42
   2-Oxoglutarate + L-Isoleucine ⇌ (S)-3-Methyl-2-oxopentanoate + L-Glutamate  (cytosol)
   Genes: k141_15_222

10. Leucine transaminase (LEUTA), EC 2.6.1.42, 2.6.1.6, 2.6.1.67
   2-Oxoglutarate + L-Leucine ⇌ 4-Methyl-2-oxopentanoate + L-Glutamate  (cytosol)
   Genes: k141_15_222

11. Acetolactate synthase (ACLS), EC 2.2.1.6
   H+ + 2 Pyruvate → (S)-2-Acetolactate + CO2  (cytosol)
   Genes: k141_10_52 or k141_27_55 or k141_27_56 or (k141_27_55 and k141_27_56)

12. Ketol-acid reductoisomerase (2,3-dihydroxy-3-methylbutanoate) (KARA1), EC 1.1.1.383, 1.1.1.86
   (R)-2,3-Dihydroxy-3-methylbutanoate + Nicotinamide adenine dinucleotide phosphate ⇌ (S)-2-Acetolactate + H+ + Nicotinamide adenine dinucleotide phosphate - reduced  (cytosol)
   Genes: k141_0_8 or k141_0_9

13. IBHH
   2 methylbutyraldehyde + Nicotinamide adenine dinucleotide - reduced ⇌ H+ + Isobutanol + Nicotinamide adenine dinucleotide  (cytosol)
   Genes: k141_27_157 or k141_27_246

14. 3-isopropylmalate dehydrogenase (IPMD), EC 1.1.1.85
   3-Carboxy-2-hydroxy-4-methylpentanoate + Nicotinamide adenine dinucleotide → 3-Carboxy-4-methyl-2-oxopentanoate + H+ + Nicotinamide adenine dinucleotide - reduced  (cytosol)
   Genes: k141_5_43

15. 2-Oxo-4-methyl-3-carboxypentanoate decarboxylation (OMCDC), EC 1.1.1.85
   3-Carboxy-4-methyl-2-oxopentanoate + H+ → 4-Methyl-2-oxopentanoate + CO2  (cytosol)
   Genes: k141_5_43 (can also be spontaneous)

16. 3-isopropylmalate dehydratase (IPPMIa), EC 4.2.1.33
   3-Carboxy-2-hydroxy-4-methylpentanoate ⇌ 2-Isopropylmaleate + H2O  (cytosol)
   Genes: k141_27_21 or k141_27_22 or (k141_27_21 and k141_27_22)

17. L-threonine deaminase (THRD_L), EC 4.3.1.19
   L-Threonine → 2-Oxobutanoate + Ammonium  (cytosol)
   Genes: k141_15_335 or k141_21_4 or k141_27_55 or k141_27_56

18. Isoleucine biosynthesi step i (ilvg)
   2-Oxobutanoate + Hydroxy ethyl Thiamin diphosphate → (S)-2-Aceto-2-hydroxybutanoate + Thiamine diphosphate  (cytosol)
   Genes: k141_27_56 or (k141_27_55 and k141_27_56)

Genes: k141_10_52, k141_27_55, k141_27_56, k141_15_461, k141_27_157, k141_27_246, k141_15_222, k141_5_43, k141_27_21, k141_27_22, k141_19_13, k141_0_8, k141_0_9, k141_15_335, k141_21_4, k141_22_52